A KEGG organism pathway
Organism: Helicobacter pylori 51 (Prokaryotes > Bacteria > Campylobacterota > Helicobacter)
Genes are placed on KEGG's reference pathway by orthology. The organism may not use every step.

Reactions:
Formamide => Ammonia. Formamide + H2O <=> Formate + Ammonia (R00524, EC 3.5.1.49). Catalysed by formamidase: amiF (KHP_1134).
L-Asparagine => L-Aspartate. L-Asparagine + H2O <=> L-Aspartate + Ammonia (R00485, EC 3.5.1.1). Catalysed by L-asparaginase: ansB (KHP_0604).
3-Cyano-L-alanine => gamma-Glutamyl-beta-cyanoalanine. 3-Cyano-L-alanine + L-Glutamate <=> gamma-Glutamyl-beta-cyanoalanine + H2O (R03970, EC 2.3.2.2). Catalysed by gamma-glutamyltranspeptidase / glutathione hydrolase: ggt (KHP_1017).
3-Aminopropiononitrile => gamma-Glutamyl-beta-aminopropiononitrile. 3-Aminopropiononitrile + L-Glutamate <=> gamma-Glutamyl-beta-aminopropiononitrile + H2O (R03971, EC 2.3.2.2). Catalysed by gamma-glutamyltranspeptidase / glutathione hydrolase: ggt.
Glycine <=> L-Serine. 5,10-Methylenetetrahydrofolate + Glycine + H2O <=> Tetrahydrofolate + L-Serine (R00945, EC 2.1.2.1). Catalysed by glycine hydroxymethyltransferase: glyA (KHP_0182).

Name of this pathway: Cyanoamino acid metabolism - Helicobacter pylori 51
KEGG pathway hpd00460
Class: Metabolism > Metabolism of other amino acids
